Path2Models BMID000000140897: Terpenoid backbone biosynthesis
Organism: Staphylococcus aureus subsp. aureus USA300_FPR3757
15 reactions and 14 genes.
The model assigns no subsystems; reactions are grouped by the KEGG pathway of their KEGG reaction, so a group may be only a fragment of its pathway. Arrows are two-way because the pipeline did not curate directions.

1. acetyl-CoA:acetoacetyl-CoA C-acetyltransferase (thioester-hydrolysing, carboxymethyl-forming) (MNXR2982_i), EC 2.3.3.10, 4.1.3.5
   H(+) + CoA + (3S)-3-hydroxy-3-methylglutaryl-CoA(5-) <=> acetoacetyl-CoA(4-) + H2O + acetyl-CoA(4-)  (intracellular)
   Genes: SAUSA300_2484

2. Acetyl-CoA:acetyl-CoA C-acetyltransferase (MNXR341_i), EC 2.3.1.16, 2.3.1.9
   CoA + acetoacetyl-CoA(4-) <=> 2 acetyl-CoA(4-)  (intracellular)
   Genes: SAUSA300_0355 or SAUSA300_0560

3. ATP:4-(Cytidine 5'-diphospho)-2-C-methyl-D-erythritol 2-phosphotransferase (MNXR1102_i), EC 2.7.1.148
   H(+) + 4-CDP-2-C-methyl-D-erythritol 2-phosphate + ADP <=> 4-CDP-2-C-methyl-D-erythritol(2-) + ATP  (intracellular)
   Genes: SAUSA300_0472

4. CTP: 2-C-Methyl-D-erythritol 4-phosphate cytidylyltransferase (MNXR3483_i), EC 2.7.7.60
   H(+) + diphosphate(3-) + 4-CDP-2-C-methyl-D-erythritol(2-) <=> H(+) + 2-C-methyl-D-erythritol 4-phosphate(2-) + CTP(3-)  (intracellular)
   Genes: SAUSA300_0245 or SAUSA300_0249

5. (R)-Mevalonate:NAD+ oxidoreductase (CoA-acetylating) (MNXR14942_i), EC 1.1.1.88
   2 H(+) + 2 NADH(2-) + (3S)-3-hydroxy-3-methylglutaryl-CoA(5-) <=> CoA + (R)-mevalonate + 2 NAD(+)  (intracellular)
   Genes: SAUSA300_2483

6. ATP:(R)-mevalonate 5-phosphotransferase (MNXR3507_i), EC 2.7.1.36
   H(+) + (R)-5-phosphonatomevalonate(3-) + ADP <=> ATP + (R)-mevalonate  (intracellular)
   Genes: SAUSA300_0572

7. (R)-Mevalonate:NADP+ oxidoreductase (CoA acylating) (MNXR2981_i), EC 1.1.1.34
   2 H(+) + (3S)-3-hydroxy-3-methylglutaryl-CoA(5-) + 2 NADPH <=> CoA + (R)-mevalonate + 2 NADP(+)  (intracellular)
   Genes: SAUSA300_2483

8. Isopentenyl-diphosphate delta3-delta2-isomerase (MNXR55657_i), EC 5.3.3.2
   Dimethylallyl diphosphate <=> Isopentenyl diphosphate  (intracellular)
   Genes: SAUSA300_2292

9. ATP:(R)-5-diphosphomevalonate carboxy-lyase (adding ATP; isopentenyl-diphosphate-forming) (MNXR55296_i), EC 4.1.1.33
   H(+) + CO(2) + ADP + Isopentenyl diphosphate + phosphate <=> ATP + (R)-Mevalonate-5-diphosphate  (intracellular)
   Genes: SAUSA300_0573

10. ATP:(R)-5-phosphomevalonate phosphotransferase (MNXR55839_i), EC 2.7.4.2
   (R)-Mevalonate-5-diphosphate + ADP <=> H(+) + ATP + (R)-5-phosphonatomevalonate(3-)  (intracellular)
   Genes: SAUSA300_0574

11. GPPSYN-RXN (MNXR55238_i), EC 2.5.1.1, 2.5.1.10, 2.5.1.29
   Dimethylallyl diphosphate + Isopentenyl diphosphate <=> Geranyl diphosphate + diphosphate(3-)  (intracellular)
   Genes: SAUSA300_1470

12. Geranyl-diphosphate:isopentenyl-diphosphate geranyltrans-transferase (MNXR55607_i), EC 2.5.1.1, 2.5.1.10, 2.5.1.29
   Geranyl diphosphate + Isopentenyl diphosphate <=> diphosphate(3-) + Farnesyl diphosphate  (intracellular)
   Genes: SAUSA300_1470

13. (2E,6E)-farnesyl-diphosphate:isopentenyl-diphosphate cistransferase (adding 8 isopentenyl units) (MNXR55990_i), EC 2.5.1.31
   Farnesyl diphosphate + 8 Isopentenyl diphosphate <=> 8 diphosphate(3-) + Undecaprenyl diphosphate  (intracellular)
   Genes: SAUSA300_1153

14. trans,trans-Farnesyl-diphosphate:isopentenyl-diphosphate farnesyltranstransferase (MNXR55435_i), EC 2.5.1.29
   Farnesyl diphosphate + Isopentenyl diphosphate <=> diphosphate(3-) + Geranylgeranyl diphosphate  (intracellular)
   Genes: SAUSA300_1470

15. (2E,6E)-farnesyl-diphosphate:isopentenyl-diphosphate farnesyltranstransferase (adding 4 isopentenyl units) (MNXR57009_i), EC 2.5.1.30
   Farnesyl diphosphate + 4 Isopentenyl diphosphate <=> 4 diphosphate(3-) + all-trans-Heptaprenyl diphosphate  (intracellular)
   Genes: SAUSA300_1359

Genes: SAUSA300_0355, SAUSA300_0560, SAUSA300_2484, SAUSA300_0245, SAUSA300_0249, SAUSA300_0472, SAUSA300_0572, SAUSA300_2483, SAUSA300_2292, SAUSA300_0573, SAUSA300_0574, SAUSA300_1470, SAUSA300_1153, SAUSA300_1359